Pathway: Microbial metabolism in diverse environments - Myxine glutinosa (Atlantic hagfish)
KEGG pathway mglt01120
Organism: Myxine glutinosa (Atlantic hagfish)
Genes are placed on KEGG's reference pathway by orthology. The organism may not use every step.
Only part of this genome's gene assignments is listed here.
Class: Pathway map

[Pentose phosphate pathway, oxidative phase, glucose-6P => ribulose-5P (module M00006, partly present)]
Step 1: beta-D-Glucose 6-phosphate <=> D-Glucono-1,5-lactone 6-phosphate. Reaction R02736 or R10907.
Step 2: D-Glucono-1,5-lactone 6-phosphate <=> 6-Phospho-D-gluconate. Reaction R02035.
Step 3: 6-Phospho-D-gluconate <=> D-Ribulose 5-phosphate. 6-Phospho-D-gluconate + NADP+ <=> D-Ribulose 5-phosphate + CO2 + NADPH + H+ (R01528, EC 1.1.1.44). Catalysed by 6-phosphogluconate dehydrogenase: PGD (137422871). Alternatively: 6-Phospho-D-gluconate + NAD+ <=> D-Ribulose 5-phosphate + CO2 + NADH + H+ (R10221, EC 1.1.1.343). Catalysed by 6-phosphogluconate dehydrogenase: PGD.

[Further reactions]
- Propanoyl-CoA <=> (S)-Methylmalonyl-CoA. ATP + Propanoyl-CoA + HCO3- <=> ADP + Orthophosphate + (S)-Methylmalonyl-CoA (R01859, EC 6.4.1.3). Catalysed by propionyl-CoA carboxylase beta subunit: PCCB (137437486).
- Fumarate <=> (S)-Malate. (S)-Malate <=> Fumarate + H2O (R01082, EC 4.2.1.2). Catalysed by fumarate hydratase, class II: FH (137426734).
- Pyruvate <=> Oxaloacetate. ATP + Pyruvate + HCO3- <=> ADP + Orthophosphate + Oxaloacetate (R00344, EC 6.4.1.1). Catalysed by pyruvate carboxylase: PC (137429768).
- Isocitrate <=> cis-Aconitate. Isocitrate <=> cis-Aconitate + H2O (R01900, EC 4.2.1.3). Catalysed by aconitate hydratase: ACO1 (137414410), ACO2 (137426968).
- cis-Aconitate <=> Citrate. Citrate <=> cis-Aconitate + H2O (R01325, EC 4.2.1.3). Catalysed by aconitate hydratase: ACO1, ACO2.
- D-Glyceraldehyde 3-phosphate <=> Glycerone phosphate (R01015, EC 5.3.1.1). Catalysed by triosephosphate isomerase (TIM): TPI1 (137414866).
- Hydroxypyruvate <=> D-Glycerate. D-Glycerate + NAD+ <=> Hydroxypyruvate + NADH + H+ (R01388, EC 1.1.1.81). Catalysed by glyoxylate/hydroxypyruvate reductase: GRHPR (137424948).
- Acetate <=> Acetyl-CoA. ATP + Acetate + CoA <=> AMP + Diphosphate + Acetyl-CoA (R00235, EC 6.2.1.1). Catalysed by acetyl-CoA synthetase: ACSS2 (137427660).
- Acetaldehyde <=> Acetate. Acetaldehyde + NAD+ + H2O <=> Acetate + NADH + H+ (R00710, EC 1.2.1.3). Catalysed by aldehyde dehydrogenase family 9 member A1: ALDH9A1 (137432805).
- Glycolate <=> Glyoxylate. Glycolate + NADP+ <=> Glyoxylate + NADPH + H+ (R00465, EC 1.1.1.79). Catalysed by glyoxylate/hydroxypyruvate reductase: GRHPR.
- Succinate <=> Succinyl-CoA. ITP + Succinate + CoA <=> IDP + Orthophosphate + Succinyl-CoA (R00727, EC 6.2.1.4). Catalysed by succinyl-CoA synthetase alpha subunit: SUCLG1 (137420679).
- Pyruvate <=> Phosphoenolpyruvate. ATP + Pyruvate <=> ADP + Phosphoenolpyruvate (R00200, EC 2.7.1.40). Catalysed by pyruvate kinase: LOC137434426 (137434426), LOC137436418 (137436418).
- Pyruvate <=> Acetyl-CoA. Pyruvate + CoA + NAD+ <=> Acetyl-CoA + CO2 + NADH + H+ (R00209, EC 1.2.1.104). Catalysed by dihydrolipoyl dehydrogenase: DLD (137439257).
- 2-Oxoglutarate <=> Succinyl-CoA. 2-Oxoglutarate + CoA + NAD+ <=> Succinyl-CoA + CO2 + NADH + H+ (R08549, EC 1.2.1.105). Catalysed by dihydrolipoyl dehydrogenase: DLD.
- 2-Phospho-D-glycerate <=> 3-Phospho-D-glycerate (R01518, EC 5.4.2.11). Catalysed by 2,3-bisphosphoglycerate-dependent phosphoglycerate mutase: LOC137420723 (137420723).
- 4-Maleylacetoacetate <=> 4-Fumarylacetoacetate (R03181, EC 5.2.1.2). Catalysed by maleylacetoacetate isomerase: GSTZ1 (137426702).
- 5-Methyltetrahydrofolate <=> 5,10-Methylenetetrahydrofolate. 5-Methyltetrahydrofolate + NADP+ <=> 5,10-Methylenetetrahydrofolate + NADPH + H+ (R01224, EC 1.5.1.53). Catalysed by methylenetetrahydrofolate reductase (NADPH): MTHFR (137415085).
- Xanthine <=> Urate. Xanthine + NAD+ + H2O <=> Urate + NADH + H+ (R02103, EC 1.17.1.4). Catalysed by xanthine dehydrogenase/oxidase: LOC137432197 (137432197), LOC144893223 (144893223).
- UDP-glucose <=> UDP-glucuronate. UDP-glucose + H2O + 2 NAD+ <=> UDP-glucuronate + 2 NADH + 2 H+ (R00286, EC 1.1.1.22). Catalysed by UDPglucose 6-dehydrogenase: UGDH (137417549).
- D-Glucose 1-phosphate <=> alpha-D-Glucose 6-phosphate (R00959, EC 5.4.2.2). Catalysed by phosphoglucomutase: PGM1 (137434980).
